Glycine and Serine Metabolism in Staphylococcus cohnii subsp cohnii 532
Subsystem of EMBL GEMs Staphylococcus cohnii subsp cohnii 532, a genome-scale metabolic model of Staphylococcus cohnii subsp cohnii 532. It holds 9 reactions and 12 genes.
The model file names no subsystems; reactions are grouped by the subsystem or pathway that their identifiers have in BiGG, VMH, KEGG or MetaCyc, so a group may be only a fragment of its pathway.

1. D-serine dehydrogenase
   NADP+ + D-Serine ⇌ 2-Aminomalonate semialdehyde + H+ + NADPH  (cytosol)
   Genes: DYB52_RS02420

2. L-serine dehydrogenase, EC 1.1.1.276
   NADP+ + L-Serine ⇌ 2-Aminomalonate semialdehyde + H+ + NADPH  (cytosol)
   Genes: DYB52_RS02420

3. Glycine hydroxymethyltransferase, reversible, EC 2.1.2.1
   L-Serine + 5,6,7,8-Tetrahydrofolate ⇌ Glycine + H2O + 5,10-Methylenetetrahydrofolate  (cytosol)
   Genes: WP_046207757.1

4. Glycine C-acetyltransferase, EC 2.3.1.37
   Acetyl-CoA + Glycine ⇌ L-2-Amino-3-oxobutanoate + CoA  (cytosol)
   Genes: WP_046207675.1

5. Glycerate kinase, EC 2.7.1.31
   ATP + (R)-Glycerate → D-Glycerate 2-phosphate + ADP + H+  (cytosol)
   Genes: WP_046206605.1

6. Phosphoglycerate dehydrogenase, EC 1.1.1.95
   3-Phospho-D-glycerate + NAD+ → 3-Phosphohydroxypyruvate + H+ + NADH  (cytosol)
   Genes: WP_046206842.1 or WP_046207934.1

7. Phosphoserine transaminase, EC 2.6.1.52
   3-Phosphohydroxypyruvate + L-Glutamate → 2-Oxoglutarate + O-Phospho-L-serine  (cytosol)
   Genes: WP_046206639.1

8. D-serine deaminase, EC 4.3.1.18
   D-Serine → Ammonium + Pyruvate  (cytosol)
   Genes: WP_046206803.1

9. L-serine deaminase, EC 4.3.1.19
   L-Serine → Ammonium + Pyruvate  (cytosol)
   Genes: (WP_046207051.1 and WP_046207052.1) or (WP_046208667.1 and WP_046208668.1)